Cofactor and Prosthetic Group Metabolism in an organism or community that the file does not name
Subsystem of SRR9220159.asm1 (Gibbons-Lab/2021_microbiome_course_data), a genome-scale metabolic model of an organism or community that the file does not name. It holds 22 reactions and 28 genes.
The model file names no subsystems; reactions are grouped by the subsystem or pathway that their identifiers have in BiGG, VMH, KEGG or MetaCyc, so a group may be only a fragment of its pathway.

reaction | equation | compartment | EC | gene rule | PMID
AKP1_2: Alkaline phosphatase (Dihydroneopterin) | 2-Amino-4-hydroxy-6-(erythro-1,2,3-trihydroxypropyl)dihydropteridine triphosphate + 3 H2O => Dihydroneopterin + 2 H+ + 3 Phosphate | cytosol | - | k141_60_112 | -
GTPCII_1: GTP cyclohydrolase II | GTP + 3 H2O => 2 5 Diamino 6 hydroxy 4 5 phosphoribosylamino pyrimidine + Formate + 2 H+ + Diphosphate | cytosol | - | k141_83_8 | -
GTPDPK_1: ATP:GTP 3'-diphosphotransferase | ATP + GTP => AMP + Guanosine 3'-diphosphate 5'-triphosphate + H+ | cytosol | 2.7.6.5 | k141_87_56 | -
HMPK1_1: Hydroxymethylpyrimidine kinase (ATP) | 4-Amino-5-hydroxymethyl-2-methylpyrimidine + ATP => 4-Amino-2-methyl-5-phosphomethylpyrimidine + ADP + H+ | cytosol | - | k141_54_57 | -
HPPK2_1: 6-hydroxymethyl-dihydropterin pyrophosphokinase | 6-hydroxymethyl dihydropterin + ATP => 6-hydroxymethyl-dihydropterin pyrophosphate + AMP + H+ | cytosol | - | k141_253_205 | -
LIPATPT_2: Lipoate-ATP adenylate transferase | ATP + H+ + Lipoate => Lipoyl-AMP + Diphosphate | cytosol | - | k141_253_51 | -
NMNHYD_1: Nicotinamide ribonucleotide phosphohydrolase | H2O + NMN => Phosphate + N Ribosylnicotinamide | cytosol | - | k141_60_18 | -
PNP_1: Purine-nucleoside phosphorylase | Phosphate + N Ribosylnicotinamide <=> Nicotinamide + Alpha-D-Ribose 1-phosphate + H+ | cytosol | - | k141_253_49 | -
NP1_1: Nucleotide phosphatase | Nicotinate D-ribonucleoside + Phosphate <=> Nicotinate + Alpha-D-Ribose 1-phosphate + H+ | cytosol | - | k141_253_49 | -
PANTS_1: Pantothenate synthase | Beta-Alanine + ATP + (R)-Pantoate => AMP + (R)-Pantothenate + Diphosphate + H+ | cytosol | - | k141_253_196 | -
PPNCL2_1: Phosphopantothenate-cysteine ligase | D-4'-Phosphopantothenate + CTP + L-Cysteine => N-((R)-4-Phosphopantothenoyl)-L-cysteine + CMP + Diphosphate + H+ | cytosol | - | k141_87_45 | -
PYDXK_1: Pyridoxal kinase | ATP + Pyridoxal => ADP + Pyridoxal 5'-phosphate + H+ | cytosol | - | k141_54_57 | -
RBFSa_1: Riboflavin synthase | 4-(1-D-Ribitylamino)-5-aminouracil + 3,4-dihydroxy-2-butanone 4-phosphate => 6,7-Dimethyl-8-(1-D-ribityl)lumazine + 2 H2O + Phosphate | cytosol | - | k141_60_82 | -
SMIA1: Staphyloferrin A Mediated Iron Acquisition | Fe2+ + Staphyloferrin A <=> Iron bound extracellular staphyloferrin A | extracellular space | - | k141_102_96 and k141_106_7 and k141_106_9 | -
SMIB1: Staphyloferrin B Mediated Iron Acquisition | Fe2+ + Staphyloferrin B <=> Iron bound extracellular staphyloferrin B | extracellular space | - | k141_102_96 and k141_106_7 and k141_106_9 | -
SPODM_1: Superoxide dismutase | 2 Superoxide anion + 2 H+ => Hydrogen peroxide + O2 | cytosol | - | k141_235_58 | -
THIORDXi: Hydrogen peroxide reductase (thioredoxin) | Hydrogen peroxide + Reduced thioredoxin => 2 H2O + Oxidized thioredoxin | cytosol | 1.11.1.15, 1.11.1.16 | k141_106_25 or k141_113_17 or k141_258_87 or (k141_106_25 and k141_113_17) or (k141_106_25 and k141_258_87) or (k141_113_17 and k141_258_87) or (k141_113_17 and k141_42_33) or (k141_126_34 and k141_42_33) or (k141_42_33 and k141_60_6) or (k141_106_25 and k141_106_26 and k141_113_17) or (k141_106_25 and k141_106_26 and k141_126_34) or (k141_106_25 and k141_113_17 and k141_258_87) | -
THZPSN_1: Thiazole phosphate synthesis | ATP + L-Cysteine + 1-deoxy-D-xylulose 5-phosphate + L-Tyrosine => 4-Hydroxy-benzyl alcohol + 4-Methyl-5-(2-phosphoethyl)-thiazole + L-Alanine + AMP + CO2 + H2O + Diphosphate + H+ | cytosol | - | k141_153_24 | -
UPP3MT_3: Uroporphyrinogen methyltransferase | 2 S-Adenosyl-L-methionine + Uroporphyrinogen III => 2 S-Adenosyl-L-homocysteine + Dihydrosirohydrochlorin + H+ | cytosol | - | k141_24_59 | -
GCCa_1: Glycine-cleavage complex | GcvH N6-(lipoyl)lysine + Glycine + H+ => CO2 + S-Aminomethyldihydrolipoylprotein (gcvH) | cytosol | - | k141_206_67 and k141_206_68 | -
GCCb_1: Glycine cleavage complex | S-Aminomethyldihydrolipoylprotein (gcvH) + 5,6,7,8-Tetrahydrofolate => Dihydrolipolprotein (gcvH) + 5,10-Methylenetetrahydrofolate + Ammonium | cytosol | - | k141_206_66 and k141_206_67 | -
GCCc_1: Glycine-cleavage complex | Dihydrolipolprotein (gcvH) + NAD+ <=> GcvH N6-(lipoyl)lysine + H+ + NADH | cytosol | - | k141_206_67 and k141_253_179 | -